Generated from BioCyc Pathway/Genome Database (bernardnguyen/RetSynth): PWY-5989, PWY-6113, PWY-5156
Organism: an organism or community that the file does not name
4 reactions and 27 genes.

reaction | equation | compartment | EC | gene rule | PMID
Hexadecanoyl-[acyl-carrier-protein]:malonyl-[acyl-carrier-protein]  C-acyltransferase | a palmitoyl-[acp] + malonyl-CoA + H+ -> a 3-oxo-stearoyl-[acp] + CO2 + CoA | CCO-CYTOSOL | 2.3.1.41 | (rv2524c) or (G-10790) | -
rxn07579 | a trans-octadec-2-enoyl-[acp] + NADH + H+ -> a stearoyl-[acp] + NAD+ | CCO-CYTOSOL | 1.3.1.9 | (rv2524c) or (G-10792) or (b1288) or (SP_0419) or (G-15301) | -
fatty-acyl-ACP hydrolase | a stearoyl-[acp] + H2O -> stearate + a holo-[acyl-carrier protein] + H+ | CCO-CYTOSOL | 3.1.2.14 | - | -
fatty-acid--CoA ligase (octadecanoate) | stearate + CoA + ATP -> stearoyl-CoA + AMP + diphosphate | CCO-CYTOSOL | 6.2.1.3 | (AT1G64400) or (AT2G04350) or (AT2G47240) or (AT4G11030) or (AT4G23850) or (AT1G77590) or (G-11018) or (G-15091) or (AT3G05970) or (AT5G27600) or (HS07766) or (HS06695) or (HS05377) or (HS02532) or (HS00935) or (HS01349) or (HS15193) or (HS04703) or (YER015W) or (b1701) or (b1805) | -